Cardiolipin Biosynthesis CL(14:0/16:0/18:3(9Z,12Z,15Z)/20:4(8Z,11Z,14Z,17Z)) (SMP0082876, PW083894)

Organism: Caenorhabditis elegans
Category: Metabolic

Summary
Cardiolipin (CL) is an important component of the inner mitochondrial membrane where it constitutes about 20% of the total lipid composition. It is essential for the optimal function of numerous enzymes that are involved in mitochondrial energy metabolism (Wikipedia). Cardiolipin biosynthesis occurs mainly in the mitochondria, but there also exists an alternative synthesis route for CDP-diacylglycerol that takes place in the endoplasmic reticulum. This second route may supplement this pathway. All membrane-localized enzymes are coloured dark green in the image. First, dihydroxyacetone phosphate (or glycerone phosphate) from glycolysis is used by the cytosolic enzyme glycerol-3-phosphate dehydrogenase [NAD(+)] to synthesize sn-glycerol 3-phosphate. Second, the mitochondrial outer membrane enzyme glycerol-3-phosphate acyltransferase esterifies an acyl-group to the sn-1 position of sn-glycerol 3-phosphate to form 1-acyl-sn-glycerol 3-phosphate (lysophosphatidic acid or LPA). Third, the enzyme 1-acyl-sn-glycerol-3-phosphate acyltransferase converts LPA into phosphatidic acid (PA or 1,2-diacyl-sn-glycerol 3-phosphate) by esterifying an acyl-group to the sn-2 position of the glycerol backbone. PA is then transferred to the inner mitochondrial membrane to continue cardiolipin synthesis. Fourth, magnesium-dependent phosphatidate cytidylyltransferase catalyzes the conversion of PA into CDP-diacylglycerol. Fifth, CDP-diacylglycerol--glycerol-3-phosphate 3-phosphatidyltransferase synthesizes phosphatidylglycerophosphate (PGP). Sixth, phosphatidylglycerophosphatase and protein-tyrosine phosphatase dephosphorylates PGP to form phosphatidylglycerol (PG). Last, cardiolipin synthase catalyzes the synthesis of cardiolipin by transferring a phosphatidyl group from a second CDP-diacylglycerol to PG.

Proteins
Probable glycerol-3-phosphate dehydrogenase 2 (gpdh-2, P34517); Probable cardiolipin synthase (CMP-forming) (crls-1, O01916); Uncharacterized protein (F13D11.3, Q19388); CDP-diacylglycerol--glycerol-3-phosphate 3-phosphatidyltransferase (pgs-1, Q9BL79); Phosphatidate cytidylyltransferase (cdgs-1, P53439); Putative 1-acyl-sn-glycerol-3-phosphate acyltransferase acl-1 (acl-1, Q93841); Probable glycerol-3-phosphate acyltransferase, mitochondrial (acl-6, Q22949)

Metabolites
CDP-DG(14:0/16:0); CDP-DG(18:3(9Z,12Z,15Z)/20:4(8Z,11Z,14Z,17Z)); CL(14:0/16:0/18:3(9Z,12Z,15Z)/20:4(8Z,11Z,14Z,17Z)); Coenzyme A; Cytidine monophosphate; Cytidine triphosphate; Dihydroxyacetone phosphate; Glycerol 3-phosphate; Hydrogen Ion; LPA(14:0/0:0); NAD; NADH; PA(14:0/16:0); PG(14:0/16:0); PGP(14:0/16:0); Palmityl-CoA; Phosphate; Pyrophosphate; Tetradecanoyl-CoA; Water

Steps
1. NADH + Dihydroxyacetone phosphate + Hydrogen Ion => NAD + Glycerol 3-phosphate; catalyst: Glycerol-3-phosphate dehydrogenase [NAD(+)], cytoplasmic (gpdh-2)
2. Tetradecanoyl-CoA + Glycerol 3-phosphate => Coenzyme A + LPA(14:0/0:0); catalyst: Probable glycerol-3-phosphate acyltransferase, mitochondrial (acl-6)
3. Palmityl-CoA + LPA(14:0/0:0) => Coenzyme A + PA(14:0/16:0); catalyst: Putative 1-acyl-sn-glycerol-3-phosphate acyltransferase acl-1 (acl-1)
4. Transport: PA(14:0/16:0) [Mitochondrial Outer Membrane] => PA(14:0/16:0) [Mitochondrial Inner Membrane]
5. Cytidine triphosphate + PA(14:0/16:0) => CDP-DG(14:0/16:0) + Pyrophosphate; catalyst: Phosphatidate cytidylyltransferase (cdgs-1); EC 2.7.7.41
6. CDP-DG(14:0/16:0) + Glycerol 3-phosphate => PGP(14:0/16:0) + Cytidine monophosphate; catalyst: CDP-diacylglycerol--glycerol-3-phosphate 3-phosphatidyltransferase (pgs-1); EC 2.7.8.5
7. PGP(14:0/16:0) + Water => PG(14:0/16:0) + Phosphate; catalyst: Uncharacterized protein (F13D11.3)
8. CDP-DG(18:3(9Z,12Z,15Z)/20:4(8Z,11Z,14Z,17Z)) + PG(14:0/16:0) => Cytidine monophosphate + CL(14:0/16:0/18:3(9Z,12Z,15Z)/20:4(8Z,11Z,14Z,17Z)); catalyst: Probable cardiolipin synthase (CMP-forming) (crls-1)

Linked pathways
Glycolysis via Dihydroxyacetone phosphate

References
PMID 22409430, PMID 28978773, PMID 26121959